Lipoic acid metabolism in an organism that the file does not name
Subsystem of halo_keggmodel_50 (Halo-GEM), a genome-scale metabolic model of an organism that the file does not name. It holds 4 reactions and 2 genes.

reaction | equation | compartment | EC | gene rule | PMID
R07766: octanoyl-[acp]:protein N6-octanoyltransferase | Octanoyl-[acp] + Apoprotein <-> Acyl-carrier protein + Protein N6-(octanoyl)lysine | system | 2.3.1.181 | TD01GL001569 | -
R07769: lipoyl-[acp]:protein N6-lipoyltransferase | Lipoyl-[acp] + Apoprotein <-> Acyl-carrier protein + Protein N6-(lipoyl)lysine | system | 2.3.1.181 | TD01GL001569 | -
R07767: protein N6-(octanoyl)lysine:sulfur sulfurtransferase | 2 S-Adenosyl-L-methionine + Protein N6-(octanoyl)lysine + 2 Sulfur donor <-> 2 L-Methionine + 2 5'-Deoxyadenosine + Protein N6-(lipoyl)lysine | system | 2.8.1.8 | TD01GL001570 | -
R07768: octanoyl-[acp]:sulfur sulfurtransferase | 2 S-Adenosyl-L-methionine + Octanoyl-[acp] + 2 Sulfur donor <-> 2 L-Methionine + 2 5'-Deoxyadenosine + Lipoyl-[acp] | system | 2.8.1.8 | TD01GL001570 | -